Omega-6 fatty acid metabolism in Homo sapiens
Subsystem of ecModel_batch (SysBioChalmers/EnzymeConstrained_humanModels), a genome-scale metabolic model of Homo sapiens. It holds 96 reactions and 30 genes.

1. (arm)
   H+ + linoleoyl-CoA + NADPH + O2 => pmet_HMR_2368  (cytosol)
   Genes: FADS1 or FADS3

2. (No1)
   0.00079365 prot_O60427 [extracellular] + pmet_HMR_2368 [cytosol] => gamma-linolenoyl-CoA [cytosol] + 2 H2O [cytosol] + NADP+ [cytosol]
   Genes: FADS1

3. (arm)
   gamma-linolenoyl-CoA + H+ + malonyl-CoA => pmet_HMR_2371  (cytosol)
   Genes: ELOVL1 or ELOVL7 or ELOVL6

4. (No1)
   0.00010288 prot_Q9BW60 [extracellular] + pmet_HMR_2371 [cytosol] => 3-oxo-dihomo-gamma-linolenoyl-CoA [cytosol] + CO2 [cytosol] + CoA [cytosol]
   Genes: ELOVL1

5. HMR 2374
   3-oxo-dihomo-gamma-linolenoyl-CoA + H+ + NADPH => 3(S)-hydroxy-dihomo-gamma-linolenoyl-CoA + NADP+  (cytosol)

6. HMR 2376
   3(S)-hydroxy-dihomo-gamma-linolenoyl-CoA => H2O + trans-2-cis,cis,cis-8,11,14-eicosatetraenoyl-CoA  (cytosol)

7. (No1)
   H+ [cytosol] + NADPH [cytosol] + trans-2-cis,cis,cis-8,11,14-eicosatetraenoyl-CoA [cytosol] + 0.0016244 prot_Q9NZ01 [extracellular] => dihomo-gamma-linolenoyl-CoA [cytosol] + NADP+ [cytosol]
   Genes: TECR

8. (arm)
   dihomo-gamma-linolenoyl-CoA + H+ + NADPH + O2 => pmet_HMR_2380  (cytosol)
   Genes: FADS1 or FADS3

9. (No1)
   0.00079365 prot_O60427 [extracellular] + pmet_HMR_2380 [cytosol] => arachidonyl-CoA [cytosol] + 2 H2O [cytosol] + NADP+ [cytosol]
   Genes: FADS1

10. (arm)
   arachidonyl-CoA + H+ + malonyl-CoA => pmet_HMR_2383  (cytosol)
   Genes: ELOVL1 or ELOVL7 or ELOVL6

11. (No1)
   0.00010288 prot_Q9BW60 [extracellular] + pmet_HMR_2383 [cytosol] => 3-oxo-docosa-7,10,13,16-all-cis-tetraenoyl-CoA [cytosol] + CO2 [cytosol] + CoA [cytosol]
   Genes: ELOVL1

12. (No1)
   3-oxo-docosa-7,10,13,16-all-cis-tetraenoyl-CoA [cytosol] + H+ [cytosol] + NADPH [cytosol] + 4.7893e-05 prot_Q53GQ0 [extracellular] => 3(S)-hydroxy-docosa-7,10,13,16-all-cis-tetraenoyl-CoA [cytosol] + NADP+ [cytosol]
   Genes: HSD17B12

13. (arm)
   3(S)-hydroxy-docosa-7,10,13,16-all-cis-tetraenoyl-CoA => pmet_HMR_2389  (cytosol)
   Genes: HACD3 or HIGD2A or HACD1 or HACD2

14. (No1)
   6.6138e-11 prot_Q9P035 [extracellular] + pmet_HMR_2389 [cytosol] => (2E,7Z,10Z,13Z,16Z)-docosapentaenoyl-CoA [cytosol] + H2O [cytosol]
   Genes: HACD3

15. (No2)
   6.6138e-11 prot_Q9BW72 [extracellular] + pmet_HMR_2389 [cytosol] => (2E,7Z,10Z,13Z,16Z)-docosapentaenoyl-CoA [cytosol] + H2O [cytosol]
   Genes: HIGD2A

16. (No3)
   6.6138e-11 prot_B0YJ81 [extracellular] + pmet_HMR_2389 [cytosol] => (2E,7Z,10Z,13Z,16Z)-docosapentaenoyl-CoA [cytosol] + H2O [cytosol]
   Genes: HACD1

17. (No4)
   6.6138e-11 prot_Q6Y1H2 [extracellular] + pmet_HMR_2389 [cytosol] => (2E,7Z,10Z,13Z,16Z)-docosapentaenoyl-CoA [cytosol] + H2O [cytosol]
   Genes: HACD2

18. (No2)
   0.00010288 prot_A1L3X0 [extracellular] + pmet_HMR_2383 [cytosol] => 3-oxo-docosa-7,10,13,16-all-cis-tetraenoyl-CoA [cytosol] + CO2 [cytosol] + CoA [cytosol]
   Genes: ELOVL7

19. (No3)
   0.00010288 prot_Q9H5J4 [extracellular] + pmet_HMR_2383 [cytosol] => 3-oxo-docosa-7,10,13,16-all-cis-tetraenoyl-CoA [cytosol] + CO2 [cytosol] + CoA [cytosol]
   Genes: ELOVL6

20. (No2)
   0.00079365 prot_Q9Y5Q0 [extracellular] + pmet_HMR_2380 [cytosol] => arachidonyl-CoA [cytosol] + 2 H2O [cytosol] + NADP+ [cytosol]
   Genes: FADS3

21. (arm)
   dihomo-gamma-linolenoyl-CoA + H+ + malonyl-CoA => pmet_HMR_2415  (cytosol)
   Genes: ELOVL1 or ELOVL7 or ELOVL6

22. (No1)
   0.00010288 prot_Q9BW60 [extracellular] + pmet_HMR_2415 [cytosol] => 3-oxo-docosa-cis,cis,cis-10,13,16-trienoyl-CoA [cytosol] + CO2 [cytosol] + CoA [cytosol]
   Genes: ELOVL1

23. (No1)
   3-oxo-docosa-cis,cis,cis-10,13,16-trienoyl-CoA [cytosol] + H+ [cytosol] + NADPH [cytosol] + 4.7893e-05 prot_Q53GQ0 [extracellular] => 3(S)-hydroxy-10,13,16-all-cis-docosatrienoyl-CoA [cytosol] + NADP+ [cytosol]
   Genes: HSD17B12

24. (arm)
   3(S)-hydroxy-10,13,16-all-cis-docosatrienoyl-CoA => pmet_HMR_2419  (cytosol)
   Genes: HACD3 or HIGD2A or HACD1 or HACD2

25. (No1)
   6.6138e-11 prot_Q9P035 [extracellular] + pmet_HMR_2419 [cytosol] => H2O [cytosol] + trans,cis,cis,cis-2,10,13,16-docosatetraenoyl-CoA [cytosol]
   Genes: HACD3

26. (No1)
   H+ [cytosol] + NADPH [cytosol] + trans,cis,cis,cis-2,10,13,16-docosatetraenoyl-CoA [cytosol] + 0.0016244 prot_Q9NZ01 [extracellular] => 10,13,16-docosatrienoyl-CoA [cytosol] + NADP+ [cytosol]
   Genes: TECR

27. (No2)
   6.6138e-11 prot_Q9BW72 [extracellular] + pmet_HMR_2419 [cytosol] => H2O [cytosol] + trans,cis,cis,cis-2,10,13,16-docosatetraenoyl-CoA [cytosol]
   Genes: HIGD2A

28. (No3)
   6.6138e-11 prot_B0YJ81 [extracellular] + pmet_HMR_2419 [cytosol] => H2O [cytosol] + trans,cis,cis,cis-2,10,13,16-docosatetraenoyl-CoA [cytosol]
   Genes: HACD1

29. (No4)
   6.6138e-11 prot_Q6Y1H2 [extracellular] + pmet_HMR_2419 [cytosol] => H2O [cytosol] + trans,cis,cis,cis-2,10,13,16-docosatetraenoyl-CoA [cytosol]
   Genes: HACD2

30. (No2)
   0.00010288 prot_A1L3X0 [extracellular] + pmet_HMR_2415 [cytosol] => 3-oxo-docosa-cis,cis,cis-10,13,16-trienoyl-CoA [cytosol] + CO2 [cytosol] + CoA [cytosol]
   Genes: ELOVL7

31. (No3)
   0.00010288 prot_Q9H5J4 [extracellular] + pmet_HMR_2415 [cytosol] => 3-oxo-docosa-cis,cis,cis-10,13,16-trienoyl-CoA [cytosol] + CO2 [cytosol] + CoA [cytosol]
   Genes: ELOVL6

32. (No2)
   0.00010288 prot_A1L3X0 [extracellular] + pmet_HMR_2371 [cytosol] => 3-oxo-dihomo-gamma-linolenoyl-CoA [cytosol] + CO2 [cytosol] + CoA [cytosol]
   Genes: ELOVL7

33. (No3)
   0.00010288 prot_Q9H5J4 [extracellular] + pmet_HMR_2371 [cytosol] => 3-oxo-dihomo-gamma-linolenoyl-CoA [cytosol] + CO2 [cytosol] + CoA [cytosol]
   Genes: ELOVL6

34. (No2)
   0.00079365 prot_Q9Y5Q0 [extracellular] + pmet_HMR_2368 [cytosol] => gamma-linolenoyl-CoA [cytosol] + 2 H2O [cytosol] + NADP+ [cytosol]
   Genes: FADS3

35. (arm)
   (7Z,10Z,13Z,16Z)-docosatetraenoyl-CoA + H+ + malonyl-CoA => pmet_HMR_2395  (cytosol)
   Genes: ELOVL1 or ELOVL7 or ELOVL6

36. (No1)
   0.00010288 prot_Q9BW60 [extracellular] + pmet_HMR_2395 [cytosol] => 3-oxo-tetracosa-9,12,15,18-all-cis-tetraenoyl-CoA [cytosol] + CO2 [cytosol] + CoA [cytosol]
   Genes: ELOVL1

37. (No1)
   3-oxo-tetracosa-9,12,15,18-all-cis-tetraenoyl-CoA [cytosol] + H+ [cytosol] + NADPH [cytosol] + 4.7893e-05 prot_Q53GQ0 [extracellular] => 3(S)-hydroxy-tetracosa-12,15,18,21-all-cis-tetraenoyl-CoA [cytosol] + NADP+ [cytosol]
   Genes: HSD17B12

38. (arm)
   3(S)-hydroxy-tetracosa-12,15,18,21-all-cis-tetraenoyl-CoA => pmet_HMR_2399  (cytosol)
   Genes: HACD3 or HIGD2A or HACD1 or HACD2

39. (No1)
   6.6138e-11 prot_Q9P035 [extracellular] + pmet_HMR_2399 [cytosol] => 2-trans-9,12,15,18-all-cis-tetracosapentaenoyl-CoA [cytosol] + H2O [cytosol]
   Genes: HACD3

40. (No1)
   2-trans-9,12,15,18-all-cis-tetracosapentaenoyl-CoA [cytosol] + H+ [cytosol] + NADPH [cytosol] + 0.0016244 prot_Q9NZ01 [extracellular] => (9Z,12Z,15Z,18Z)-tetracosatetraenoyl-CoA [cytosol] + NADP+ [cytosol]
   Genes: TECR

41. HMR 2403
   (9Z,12Z,15Z,18Z)-tetracosatetraenoyl-CoA + H+ + NADPH + O2 => (6Z,9Z,12Z,15Z,18Z)-tetracosapentaenoyl-CoA + 2 H2O + NADP+  (cytosol)

42. (No2)
   6.6138e-11 prot_Q9BW72 [extracellular] + pmet_HMR_2399 [cytosol] => 2-trans-9,12,15,18-all-cis-tetracosapentaenoyl-CoA [cytosol] + H2O [cytosol]
   Genes: HIGD2A

43. (No3)
   6.6138e-11 prot_B0YJ81 [extracellular] + pmet_HMR_2399 [cytosol] => 2-trans-9,12,15,18-all-cis-tetracosapentaenoyl-CoA [cytosol] + H2O [cytosol]
   Genes: HACD1

44. (No4)
   6.6138e-11 prot_Q6Y1H2 [extracellular] + pmet_HMR_2399 [cytosol] => 2-trans-9,12,15,18-all-cis-tetracosapentaenoyl-CoA [cytosol] + H2O [cytosol]
   Genes: HACD2

45. (No2)
   0.00010288 prot_A1L3X0 [extracellular] + pmet_HMR_2395 [cytosol] => 3-oxo-tetracosa-9,12,15,18-all-cis-tetraenoyl-CoA [cytosol] + CO2 [cytosol] + CoA [cytosol]
   Genes: ELOVL7

46. (No3)
   0.00010288 prot_Q9H5J4 [extracellular] + pmet_HMR_2395 [cytosol] => 3-oxo-tetracosa-9,12,15,18-all-cis-tetraenoyl-CoA [cytosol] + CO2 [cytosol] + CoA [cytosol]
   Genes: ELOVL6

47. (arm)
   (6Z,9Z,12Z,15Z,18Z)-tetracosapentaenoyl-CoA + O2 => pmet_HMR_2408  (peroxisome)
   Genes: ACOX3 or ACOX1

48. (No1)
   12.8601 prot_O15254 [extracellular] + pmet_HMR_2408 [peroxisome] => H2O2 [peroxisome] + trans-2-all-cis-6,9,12,15,18-tetracosahexaenoyl-CoA [peroxisome]
   Genes: ACOX3

49. (No1)
   H2O [peroxisome] + trans-2-all-cis-6,9,12,15,18-tetracosahexaenoyl-CoA [peroxisome] + 1.5288e-07 prot_P40939 [extracellular] + 1.5288e-07 prot_Q08426 [extracellular] + 1.5288e-07 prot_O75521 [extracellular] + 1.5288e-07 prot_P42126 [extracellular] => 3(S)-hydroxy-tetracosa-6,9,12,15,18-all-cis-pentaenoyl-CoA [peroxisome]
   Genes: HADHA and EHHADH and ECI1 and ECI2

50. (No1)
   3(S)-hydroxy-tetracosa-6,9,12,15,18-all-cis-pentaenoyl-CoA [peroxisome] + NAD+ [peroxisome] + 1.5288e-07 prot_Q08426 [extracellular] + 1.5288e-07 prot_P09110 [extracellular] + 1.5288e-07 prot_P51659 [extracellular] => 3-oxo-all-cis-6,9,12,15,18-tetracosapentaenoyl-CoA [peroxisome] + H+ [peroxisome] + NADH [peroxisome]
   Genes: ACAA1 and EHHADH and HSD17B4

51. (No1)
   3-oxo-all-cis-6,9,12,15,18-tetracosapentaenoyl-CoA [peroxisome] + CoA [peroxisome] + 1.8769e-05 prot_P09110 [extracellular] + 1.8769e-05 prot_Q9ULV0 [extracellular] => (4Z,7Z,10Z,13Z,16Z)-docosapentaenoyl-CoA [peroxisome] + acetyl-CoA [peroxisome]
   Genes: ACAA1 and MYO5B

52. (No2)
   12.8601 prot_Q15067 [extracellular] + pmet_HMR_2408 [peroxisome] => H2O2 [peroxisome] + trans-2-all-cis-6,9,12,15,18-tetracosahexaenoyl-CoA [peroxisome]
   Genes: ACOX1

53. (arm)
   H+ + linoleoyl-CoA + malonyl-CoA => pmet_HMR_2423  (cytosol)
   Genes: ELOVL1 or ELOVL7 or ELOVL6

54. (No1)
   0.00010288 prot_Q9BW60 [extracellular] + pmet_HMR_2423 [cytosol] => 3-oxoeicosa-cis,cis-11,14-dienoyl-CoA [cytosol] + CO2 [cytosol] + CoA [cytosol]
   Genes: ELOVL1

55. (No1)
   3-oxoeicosa-cis,cis-11,14-dienoyl-CoA [cytosol] + H+ [cytosol] + NADPH [cytosol] + 4.7893e-05 prot_Q53GQ0 [extracellular] => (3S)-hydroxy-eicosa-cis,cis-11,14-dienoyl-CoA [cytosol] + NADP+ [cytosol]
   Genes: HSD17B12

56. (arm)
   (3S)-hydroxy-eicosa-cis,cis-11,14-dienoyl-CoA => pmet_HMR_2428  (cytosol)
   Genes: HACD3 or HIGD2A or HACD1 or HACD2

57. (No1)
   6.6138e-11 prot_Q9P035 [extracellular] + pmet_HMR_2428 [cytosol] => H2O [cytosol] + trans,cis,cis-2,11,14-eicosatrienoyl-CoA [cytosol]
   Genes: HACD3

58. (No1)
   H+ [cytosol] + NADPH [cytosol] + trans,cis,cis-2,11,14-eicosatrienoyl-CoA [cytosol] + 0.0016244 prot_Q9NZ01 [extracellular] => (11Z,14Z)-eicosadienoyl-CoA [cytosol] + NADP+ [cytosol]
   Genes: TECR

59. (arm)
   (11Z,14Z)-eicosadienoyl-CoA + H+ + malonyl-CoA => pmet_HMR_2433  (cytosol)
   Genes: ELOVL1 or ELOVL7 or ELOVL6

60. (No1)
   0.00010288 prot_Q9BW60 [extracellular] + pmet_HMR_2433 [cytosol] => 3-oxodocasa-cis,cis-13,16-dienoyl-CoA [cytosol] + CO2 [cytosol] + CoA [cytosol]
   Genes: ELOVL1

61. (No1)
   3-oxodocasa-cis,cis-13,16-dienoyl-CoA [cytosol] + H+ [cytosol] + NADPH [cytosol] + 4.7893e-05 prot_Q53GQ0 [extracellular] => (3S)-hydroxy-docasa-cis,cis-13,16-dienoyl-CoA [cytosol] + NADP+ [cytosol]
   Genes: HSD17B12

62. (arm)
   (3S)-hydroxy-docasa-cis,cis-13,16-dienoyl-CoA => pmet_HMR_2435  (cytosol)
   Genes: HACD3 or HIGD2A or HACD1 or HACD2

63. (No1)
   6.6138e-11 prot_Q9P035 [extracellular] + pmet_HMR_2435 [cytosol] => H2O [cytosol] + trans,cis,cis-2,13,16-docasatrienoyl-CoA [cytosol]
   Genes: HACD3

64. (No1)
   H+ [cytosol] + NADPH [cytosol] + trans,cis,cis-2,13,16-docasatrienoyl-CoA [cytosol] + 0.0016244 prot_Q9NZ01 [extracellular] => (13Z,16Z)-docosadienoyl-CoA [cytosol] + NADP+ [cytosol]
   Genes: TECR

65. (No2)
   6.6138e-11 prot_Q9BW72 [extracellular] + pmet_HMR_2435 [cytosol] => H2O [cytosol] + trans,cis,cis-2,13,16-docasatrienoyl-CoA [cytosol]
   Genes: HIGD2A

66. (No3)
   6.6138e-11 prot_B0YJ81 [extracellular] + pmet_HMR_2435 [cytosol] => H2O [cytosol] + trans,cis,cis-2,13,16-docasatrienoyl-CoA [cytosol]
   Genes: HACD1

67. (No4)
   6.6138e-11 prot_Q6Y1H2 [extracellular] + pmet_HMR_2435 [cytosol] => H2O [cytosol] + trans,cis,cis-2,13,16-docasatrienoyl-CoA [cytosol]
   Genes: HACD2

68. (No2)
   0.00010288 prot_A1L3X0 [extracellular] + pmet_HMR_2433 [cytosol] => 3-oxodocasa-cis,cis-13,16-dienoyl-CoA [cytosol] + CO2 [cytosol] + CoA [cytosol]
   Genes: ELOVL7

69. (No3)
   0.00010288 prot_Q9H5J4 [extracellular] + pmet_HMR_2433 [cytosol] => 3-oxodocasa-cis,cis-13,16-dienoyl-CoA [cytosol] + CO2 [cytosol] + CoA [cytosol]
   Genes: ELOVL6

70. (No2)
   6.6138e-11 prot_Q9BW72 [extracellular] + pmet_HMR_2428 [cytosol] => H2O [cytosol] + trans,cis,cis-2,11,14-eicosatrienoyl-CoA [cytosol]
   Genes: HIGD2A

71. (No3)
   6.6138e-11 prot_B0YJ81 [extracellular] + pmet_HMR_2428 [cytosol] => H2O [cytosol] + trans,cis,cis-2,11,14-eicosatrienoyl-CoA [cytosol]
   Genes: HACD1

72. (No4)
   6.6138e-11 prot_Q6Y1H2 [extracellular] + pmet_HMR_2428 [cytosol] => H2O [cytosol] + trans,cis,cis-2,11,14-eicosatrienoyl-CoA [cytosol]
   Genes: HACD2

73. (No2)
   0.00010288 prot_A1L3X0 [extracellular] + pmet_HMR_2423 [cytosol] => 3-oxoeicosa-cis,cis-11,14-dienoyl-CoA [cytosol] + CO2 [cytosol] + CoA [cytosol]
   Genes: ELOVL7

74. (No3)
   0.00010288 prot_Q9H5J4 [extracellular] + pmet_HMR_2423 [cytosol] => 3-oxoeicosa-cis,cis-11,14-dienoyl-CoA [cytosol] + CO2 [cytosol] + CoA [cytosol]
   Genes: ELOVL6

75. (arm)
   FAD + gamma-linolenoyl-CoA => pmet_HMR_3452  (mitochondria)
   Genes: ACADVL or ACADM or ACAD9

76. (No1)
   6.825e-06 prot_P49748 [extracellular] + pmet_HMR_3452 [mitochondria] => (2E,6Z,9Z,12Z)-octadecatetraenoyl-CoA [mitochondria] + FADH2 [mitochondria]
   Genes: ACADVL

77. (No1)
   (2E,6Z,9Z,12Z)-octadecatetraenoyl-CoA [mitochondria] + H2O [mitochondria] + 4.9017e-08 prot_P30084 [extracellular] + 4.9017e-08 prot_P40939 [extracellular] + 4.9017e-08 prot_Q08426 [extracellular] => 3(S)-hydroxy-(6Z,9Z,12Z)-octadecatrienoyl-CoA [mitochondria]
   Genes: HADHA and EHHADH and ECHS1

78. (No1)
   3(S)-hydroxy-(6Z,9Z,12Z)-octadecatrienoyl-CoA [mitochondria] + NAD+ [mitochondria] + 1.5288e-07 prot_P40939 [extracellular] + 1.5288e-07 prot_Q16836 [extracellular] + 1.5288e-07 prot_Q99714 [extracellular] => 3-oxo-(6Z,9Z,12Z)-octadecatrienoyl-CoA [mitochondria] + H+ [mitochondria] + NADH [mitochondria]
   Genes: HSD17B10 and HADHA and HADH

79. (reversible) (No1)
   3-oxo-(6Z,9Z,12Z)-octadecatrienoyl-CoA [mitochondria] + H+ [mitochondria] + NADH [mitochondria] + 5.4466e-07 prot_P40939 [extracellular] + 5.4466e-07 prot_Q16836 [extracellular] + 5.4466e-07 prot_Q99714 [extracellular] => 3(S)-hydroxy-(6Z,9Z,12Z)-octadecatrienoyl-CoA [mitochondria] + NAD+ [mitochondria]
   Genes: HSD17B10 and HADHA and HADH

80. (reversible) (No1)
   3-oxo-(6Z,9Z,12Z)-octadecatrienoyl-CoA [mitochondria] + CoA [mitochondria] + 1.8769e-05 prot_P40939 [extracellular] + 1.8769e-05 prot_P42765 [extracellular] + 1.8769e-05 prot_P55084 [extracellular] => (4Z,7Z,10Z)-hexadecatrienoyl-CoA [mitochondria] + acetyl-CoA [mitochondria]
   Genes: HADHA and HADHB and ACAA2

81. (No1)
   (4Z,7Z,10Z)-hexadecatrienoyl-CoA [mitochondria] + acetyl-CoA [mitochondria] + 0.00019841 prot_P40939 [extracellular] + 0.00019841 prot_P42765 [extracellular] + 0.00019841 prot_P55084 [extracellular] => 3-oxo-(6Z,9Z,12Z)-octadecatrienoyl-CoA [mitochondria] + CoA [mitochondria]
   Genes: HADHA and HADHB and ACAA2

82. (arm)
   (4Z,7Z,10Z)-hexadecatrienoyl-CoA + O2 => pmet_HMR_3456  (mitochondria)
   Genes: ACADVL or ACADM or ACAD9

83. (No1)
   6.825e-06 prot_P49748 [extracellular] + pmet_HMR_3456 [mitochondria] => (2E,4Z,7Z,10Z)-hexadecatetraenoyl-CoA [mitochondria] + H2O2 [mitochondria]
   Genes: ACADVL

84. (arm)
   (2E,4Z,7Z,10Z)-hexadecatetraenoyl-CoA + H+ + NADPH => pmet_HMR_3457  (mitochondria)
   Genes: DECR1 or DECR2

85. (No1)
   pmet_HMR_3457 [mitochondria] + 2.924e-05 prot_Q16698 [extracellular] => (3Z,7Z,10Z)-hexadecatrienoyl-CoA [mitochondria] + NADP+ [mitochondria]
   Genes: DECR1

86. (arm)
   (3Z,7Z,10Z)-hexadecatrienoyl-CoA => pmet_HMR_3458  (mitochondria)
   Genes: ECI1 or ECI2

87. (No1)
   1.0175e-05 prot_P42126 [extracellular] + pmet_HMR_3458 [mitochondria] => trans,cis,cis-2,7,10-hexadecatrienoyl-CoA [mitochondria]
   Genes: ECI1

88. (No2)
   1.0175e-05 prot_O75521 [extracellular] + pmet_HMR_3458 [mitochondria] => trans,cis,cis-2,7,10-hexadecatrienoyl-CoA [mitochondria]
   Genes: ECI2

89. (reversible) (arm)
   (3Z,7Z,10Z)-hexadecatrienoyl-CoA + NADP+ => pmet_HMR_3457_REV  (mitochondria)
   Genes: DECR1 or DECR2

90. (reversible) (No1)
   6.4094e-05 prot_Q16698 [extracellular] + pmet_HMR_3457_REV [mitochondria] => (2E,4Z,7Z,10Z)-hexadecatetraenoyl-CoA [mitochondria] + H+ [mitochondria] + NADPH [mitochondria]
   Genes: DECR1

91. (reversible) (No2)
   6.4094e-05 prot_Q9NUI1 [extracellular] + pmet_HMR_3457_REV [mitochondria] => (2E,4Z,7Z,10Z)-hexadecatetraenoyl-CoA [mitochondria] + H+ [mitochondria] + NADPH [mitochondria]
   Genes: DECR2

92. (No2)
   pmet_HMR_3457 [mitochondria] + 2.924e-05 prot_Q9NUI1 [extracellular] => (3Z,7Z,10Z)-hexadecatrienoyl-CoA [mitochondria] + NADP+ [mitochondria]
   Genes: DECR2

93. (No2)
   1.4468e-05 prot_P11310 [extracellular] + pmet_HMR_3456 [mitochondria] => (2E,4Z,7Z,10Z)-hexadecatetraenoyl-CoA [mitochondria] + H2O2 [mitochondria]
   Genes: ACADM

94. (No3)
   2.8637e-08 prot_Q9H845 [extracellular] + pmet_HMR_3456 [mitochondria] => (2E,4Z,7Z,10Z)-hexadecatetraenoyl-CoA [mitochondria] + H2O2 [mitochondria]
   Genes: ACAD9

95. (No2)
   1.4468e-05 prot_P11310 [extracellular] + pmet_HMR_3452 [mitochondria] => (2E,6Z,9Z,12Z)-octadecatetraenoyl-CoA [mitochondria] + FADH2 [mitochondria]
   Genes: ACADM

96. (No3)
   2.8637e-08 prot_Q9H845 [extracellular] + pmet_HMR_3452 [mitochondria] => (2E,6Z,9Z,12Z)-octadecatetraenoyl-CoA [mitochondria] + FADH2 [mitochondria]
   Genes: ACAD9